AGORA2 Enterococcus faecium A17 Sv1: Galactose metabolism
Organism: Enterococcus faecium A17 Sv1
7 reactions and 9 genes.

1. b-galactosidase (LACZ), EC 3.2.1.23
   H2O + Lactose → D-Galactose + D-glucose  (cytosol)
   Genes: SI3_RS09780 or SI3_RS09785

2. Galactokinase (GALK), EC 2.7.1.6
   ATP + D-Galactose → ADP + D-galactopyranose 1-phosphate + H+  (cytosol)
   Genes: SI3_RS14575

3. Galactose-1-Phosphate Uridylyltransferase (GALT), EC 2.7.7.10, 2.7.7.64
   D-galactopyranose 1-phosphate + H+ + UTP ⇌ Diphosphate + UDP-D-galactose(2-)  (cytosol)
   Genes: SI3_RS09305

4. UDPglucose 4-Epimerase (UDPG4E), EC 5.1.3.2
   UDPglucose ⇌ UDP-D-galactose(2-)  (cytosol)
   Genes: SI3_RS09300 or SI3_RS07250

5. UDPglucose-Hexose-1-Phosphate Uridylyltransferase (UGLT), EC 2.7.7.12
   D-galactopyranose 1-phosphate + UDPglucose ⇌ D-Glucose 1-phosphate + UDP-D-galactose(2-)  (cytosol)

6. UTP-Glucose-1-Phosphate Uridylyltransferase (GALU), EC 2.7.7.9
   D-Glucose 1-phosphate + H+ + UTP ⇌ Diphosphate + UDPglucose  (cytosol)
   Genes: SI3_RS08935 or SI3_RS13025

7. Tagatose-bisphosphate aldolase (TGBPA), EC 4.1.2.40
   D-Tagatose 1,6-biphosphate ⇌ Dihydroxyacetone phosphate + Glyceraldehyde 3-phosphate  (cytosol)
   Genes: SI3_RS12760

Genes: SI3_RS14575, SI3_RS09305, SI3_RS08935, SI3_RS13025, SI3_RS09780, SI3_RS09785, SI3_RS12760, SI3_RS09300, SI3_RS07250